# Cardiolipin Biosynthesis CL(18:2(9Z,12Z)/18:1(9Z)/16:0/16:1(9Z)) (SMP0217399)

Organism: Homo sapiens
Category: Metabolite Pathway / Metabolic

## Description
Cardiolipin (CL) is an important component of the inner mitochondrial membrane where it constitutes about 20% of the total lipid composition. It is essential for the optimal function of numerous enzymes that are involved in mitochondrial energy metabolism (Wikipedia). Cardiolipin biosynthesis occurs mainly in the mitochondria, but there also exists an alternative synthesis route for CDP-diacylglycerol that takes place in the endoplasmic reticulum. This second route may supplement this pathway. All membrane-localized enzymes are coloured dark green in the image. First, dihydroxyacetone phosphate (or glycerone phosphate) from glycolysis is used by the cytosolic enzyme glycerol-3-phosphate dehydrogenase [NAD(+)] to synthesize sn-glycerol 3-phosphate. Second, the mitochondrial outer membrane enzyme glycerol-3-phosphate acyltransferase esterifies an acyl-group to the sn-1 position of sn-glycerol 3-phosphate to form 1-acyl-sn-glycerol 3-phosphate (lysophosphatidic acid or LPA). Third, the enzyme 1-acyl-sn-glycerol-3-phosphate acyltransferase converts LPA into phosphatidic acid (PA or 1,2-diacyl-sn-glycerol 3-phosphate) by esterifying an acyl-group to the sn-2 position of the glycerol backbone. PA is then transferred to the inner mitochondrial membrane to continue cardiolipin synthesis. Fourth, magnesium-dependent phosphatidate cytidylyltransferase catalyzes the conversion of PA into CDP-diacylglycerol. Fifth, CDP-diacylglycerol--glycerol-3-phosphate 3-phosphatidyltransferase synthesizes phosphatidylglycerophosphate (PGP). Sixth, phosphatidylglycerophosphatase and protein-tyrosine phosphatase dephosphorylates PGP to form phosphatidylglycerol (PG). Last, cardiolipin synthase catalyzes the synthesis of cardiolipin by transferring a phosphatidyl group from a second CDP-diacylglycerol to PG. It requires a divalent metal cation cofactor.

## References
PMID 16678169, PMID 21173190, PMID 22409430, PMID 16460752, PMID 24549054, PMID 7772607, PMID 14702039, PMID 17974005